glycine biosynthesis II in Mitsuokella sp. oral taxon 131
Subsystem of 1321780.0 (lanl/friendlyNets), a genome-scale metabolic model of Mitsuokella sp. oral taxon 131. It holds 3 reactions.
The model file names no subsystems; reactions are grouped by the subsystem or pathway that their identifiers have in BiGG, VMH, KEGG or MetaCyc, so a group may be only a fragment of its pathway.

1. RXN-8629, EC 1.8.1.4
   DIHYDROLIPOYL-GCVH + NAD -> PROTEIN-LIPOYLLYSINE + NADH + H+  (cytosol)

2. glycine:H-protein-lipoyllysine oxidoreductase (decarboxylating, acceptor-amino-methylating), EC 1.4.4.2
   Glycine + H+ + PROTEIN-LIPOYLLYSINE -> CO2 + AMINOMETHYLDIHYDROLIPOYL-GCVH  (cytosol)

3. [protein]-8-S-aminomethyldihydrolipoyllysine:tetrahydrofolate aminomethyltransferase (ammonia-forming), EC 2.1.2.10
   AMINOMETHYLDIHYDROLIPOYL-GCVH + Tetrahydrofolate -> NH3 + 5-10-Methylenetetrahydrofolate + DIHYDROLIPOYL-GCVH  (cytosol)